# Cardiolipin Biosynthesis CL(14:0/i-18:0/i-18:0/i-21:0) (SMP0278453)

Organism: Mus musculus
Category: Metabolite Pathway / Metabolic

## Summary
Cardiolipin (CL) is an important component of the inner mitochondrial membrane where it constitutes about 20% of the total lipid composition. It is essential for the optimal function of numerous enzymes that are involved in mitochondrial energy metabolism (Wikipedia). Cardiolipin biosynthesis occurs mainly in the mitochondria, but there also exists an alternative synthesis route for CDP-diacylglycerol that takes place in the endoplasmic reticulum. This second route may supplement this pathway. All membrane-localized enzymes are coloured dark green in the image. First, dihydroxyacetone phosphate (or glycerone phosphate) from glycolysis is used by the cytosolic enzyme glycerol-3-phosphate dehydrogenase [NAD(+)] to synthesize sn-glycerol 3-phosphate. Second, the mitochondrial outer membrane enzyme glycerol-3-phosphate acyltransferase esterifies an acyl-group to the sn-1 position of sn-glycerol 3-phosphate to form 1-acyl-sn-glycerol 3-phosphate (lysophosphatidic acid or LPA). Third, the enzyme 1-acyl-sn-glycerol-3-phosphate acyltransferase converts LPA into phosphatidic acid (PA or 1,2-diacyl-sn-glycerol 3-phosphate) by esterifying an acyl-group to the sn-2 position of the glycerol backbone. PA is then transferred to the inner mitochondrial membrane to continue cardiolipin synthesis. Fourth, magnesium-dependent phosphatidate cytidylyltransferase catalyzes the conversion of PA into CDP-diacylglycerol. Fifth, CDP-diacylglycerol--glycerol-3-phosphate 3-phosphatidyltransferase synthesizes phosphatidylglycerophosphate (PGP). Sixth, phosphatidylglycerophosphatase and protein-tyrosine phosphatase dephosphorylates PGP to form phosphatidylglycerol (PG). Last, cardiolipin synthase catalyzes the synthesis of cardiolipin by transferring a phosphatidyl group from a second CDP-diacylglycerol to PG. It requires a divalent metal cation cofactor.

## References
PMID 3027100, PMID 3755721, PMID 3015943, PMID 1721057, PMID 16682971, PMID 16141072